One subsystem of AGORA2 Salmonella enterica subsp enterica serovar Agona str 13 E 05, a genome-scale metabolic model of Salmonella enterica subsp enterica serovar Agona str 13 E 05, version 2.01: 33 reactions and 64 genes.

1. S-(2-Hydroxyacyl)glutathione hydrolase
   H2O + S-(2-Hydroxyacyl)glutathione <-> 2-Hydroxy carboxylate + Reduced glutathione  (cytosol)
   Genes: WP_000286123.1

2. Lactoylglutathione Lyase, EC 4.4.1.5
   Reduced glutathione + methylglyoxal -> (R)-S-lactoylglutathionate(1-)  (cytosol)
   Genes: SA13_RS12935 or WP_001237787.1

3. Hydroxyacylglutathione Hydrolase, EC 3.1.2.6
   H2O + (R)-S-lactoylglutathionate(1-) -> Reduced glutathione + H+ + D-lactate  (cytosol)
   Genes: (WP_001052773.1 or SA13_RS27850) or WP_000286123.1

4. D-Lactate dehydrogenase irreversible, EC 1.1.2.4, 1.1.2.5
   2 Ferricytochrome c + D-lactate -> 2 Ferrocytochrome C + 2 H+ + Pyruvate  (cytosol)
   Genes: SA13_RS20665 or SA13_RS23695 or WP_000095234.1

5. 2-aceto-2-hydroxybutanoate synthase, EC 2.2.1.6
   2-Oxobutanoate + H+ + Pyruvate -> (S)-2-Aceto-2-hydroxybutanoate + CO2  (cytosol)
   Genes: WP_000168438.1

6. acetylenedicarboxylate carboxy-lyase (pyruvate-forming)
   Acetylenedicarboxylate + H2O + H+ <-> CO2 + Pyruvate  (cytosol)
   Genes: WP_001173237.1

7. D-Lactate Dehydrogenase, EC 1.1.1.28
   D-lactate + NAD+ <-> H+ + NADH + Pyruvate  (cytosol)
   Genes: (SA13_RS20665 or SA13_RS23695 or WP_000095234.1) or (WP_000095234.1 or SA13_RS23695 or SA13_RS20665)

8. pyruvate formate lyase, EC 2.3.1.54
   CoA + Pyruvate -> Acetyl-CoA + Formate  (cytosol)
   Genes: (SA13_RS21785 or SA13_RS07935 or SA13_RS15440) or (SA13_RS07940 or SA13_RS21775)

9. acetaldehyde dehydrogenase (acetylating), EC 1.2.1.10
   Acetaldehyde + CoA + NAD+ <-> Acetyl-CoA + H+ + NADH  (cytosol)
   Genes: SA13_RS15895 or SA13_RS20165

10. Acetyl-CoA:carbon-dioxide ligase (ADP-forming), EC 6.4.1.2
   Acetyl-CoA + Carboxybiotin-carboxyl-carrier protein -> Holocarboxylase (biotin covalent bound to Lys residue of apoC) + Malonyl-CoA  (cytosol)
   Genes: SA13_RS07605 and SA13_RS27380

11. Pyruvate-flavodoxin oxidoreductase (EC 1.2.7.-), EC 1.2.7.1
   Acetyl-CoA + CO2 + Reduced ferredoxin <-> CoA + Oxidized ferredoxin + H+ + Pyruvate  (cytosol)
   Genes: SA13_RS20650

12. pyruvate oxidase, EC 1.2.2.2
   H2O + Pyruvate + Ubiquinone-8 -> Acetate + CO2 + Ubiquinol-8  (cytosol)
   Genes: SA13_RS08165

13. acetate kinase, EC 2.7.2.1
   Acetate + ATP <-> Acetyl phosphate + ADP  (cytosol)
   Genes: (WP_000095689.1 or SA13_RS07460 or SA13_RS15435) or (WP_001001854.1 or SA13_RS15435 or WP_000120647.1)

14. acylphosphatase (2), EC 3.6.1.7
   Acetyl phosphate + H2O -> Acetate + H+ + phosphate  (cytosol)
   Genes: SA13_RS22075

15. Pyrophosphate:acetate phosphotransferase
   Acetate + Diphosphate -> Acetyl phosphate + phosphate  (cytosol)
   Genes: SA13_RS18755 or WP_000855343.1 or WP_000428749.1 or SA13_RS09645

16. phosphotransacetylase, EC 2.3.1.8
   Acetyl-CoA + phosphate <-> Acetyl phosphate + CoA  (cytosol)
   Genes: WP_000086692.1 or SA13_RS07465

17. pyruvate decarboxylase, EC 4.1.1.1
   H+ + Pyruvate -> Acetaldehyde + CO2  (cytosol)
   Genes: SA13_RS07790 or SA13_RS07790

18. pyruvate oxidase, EC 1.2.3.3
   H+ + O2 + phosphate + Pyruvate -> Acetyl phosphate + CO2 + Hydrogen peroxide  (cytosol)
   Genes: WP_000815324.1

19. D-lactate dehydrogenase, EC 1.1.2.4
   D-lactate + Ubiquinone-8 -> Pyruvate + Ubiquinol-8  (cytosol)
   Genes: SA13_RS20665 or SA13_RS23695 or WP_000095234.1

20. aldehyde dehydrogenase (aminoacetaldehyde, nad[c]), EC 1.2.1.3
   Aminoacetaldehyde + H2O + NAD+ <-> Glycine + 2 H+ + NADH  (cytosol)
   Genes: WP_000183988.1 or WP_001097674.1 or SA13_RS11780 or WP_001075642.1 or WP_000985847.1 or WP_000153505.1

21. (R)-Acetoin racemase
   (R)-Acetoin <-> (S)-Acetoin  (cytosol)
   Genes: SA13_RS27945 or SA13_RS25880 or WP_000816286.1

22. 2-Oxogluterate synthase, EC 1.2.4.2, 1.8.1.4, 2.3.1.61
   CO2 + NADH + Succinyl-CoA -> 2-Oxoglutarate + CoA + NAD+  (cytosol)
   Genes: SA13_RS08530 or SA13_RS08535 or WP_000972961.1

23. alcohol dehydrogenase (glycerol), EC 1.1.1.1
   D-Glyceraldehyde + H+ + NADH <-> Glycerol + NAD+  (cytosol)
   Genes: WP_000864936.1 or WP_000152567.1 or SA13_RS21080 or SA13_RS18660 or SA13_RS20165

24. 2-Hydroxyethylenedicarboxylate hydro-lyase
   enol-Oxaloacetate <-> Acetylenedicarboxylate + H2O  (cytosol)
   Genes: WP_001173237.1

25. Lactaldehyde Dehydrogenase, EC 1.2.1.22
   H2O + (S)-lactaldehyde + NAD+ -> 2 H+ + L-lactate + NADH  (cytosol)
   Genes: SA13_RS14080 or SA13_RS25615

26. S lactate acetaldehyde lyase formate forming
   L-lactate -> Acetaldehyde + Formate  (cytosol)
   Genes: SA13_RS18275

27. L-Lactate dehydrogenase, irreversible
   2 Ferricytochrome c + L-lactate -> 2 Ferrocytochrome C + 2 H+ + Pyruvate  (cytosol)
   Genes: SA13_RS14005

28. L-Lactate dehydrogenase (ubiquinone), EC 1.1.2.3
   L-lactate + Ubiquinone-8 -> Pyruvate + Ubiquinol-8  (cytosol)
   Genes: SA13_RS14005

29. L-Lactate dehydrogenase (menaquinone), EC 1.1.2.3
   L-lactate + Menaquinone 8 -> Menaquinol 8 + Pyruvate  (cytosol)
   Genes: SA13_RS14005

30. Lactaldehyde reductase (glycolaldehyde)
   glycolaldehyde + H+ + NADH <-> 1,2-Ethanediol + NAD+  (cytosol)
   Genes: WP_000013562.1 or SA13_RS11035 or WP_000009261.1

31. Malic Enzyme (NADP), EC 1.1.1.40
   L-malate + NADP+ -> CO2 + NADPH + Pyruvate  (cytosol)
   Genes: WP_000344299.1 or SA13_RS15935

32. Methylglyoxal Synthase, EC 4.2.3.3
   Dihydroxyacetone phosphate -> methylglyoxal + phosphate  (cytosol)
   Genes: WP_000424187.1 or SA13_RS22040

33. phosphoenolpyruvate carboxylase, EC 4.1.1.31
   CO2 + H2O + Phosphoenolpyruvate -> H+ + Oxaloacetate + phosphate  (cytosol)
   Genes: SA13_RS25715 or WP_001005548.1

Genes: WP_000286123.1, WP_000183988.1, WP_001097674.1, SA13_RS11780, WP_001075642.1, WP_000985847.1, WP_000153505.1, SA13_RS15895, SA13_RS20165, SA13_RS07605, SA13_RS27380, WP_000168438.1, WP_000095689.1, SA13_RS07460, SA13_RS15435, WP_001001854.1, WP_000120647.1, WP_001173237.1, SA13_RS27945, SA13_RS25880, WP_000816286.1, SA13_RS22075, SA13_RS08530, SA13_RS08535, WP_000972961.1, WP_000864936.1, WP_000152567.1, SA13_RS21080, SA13_RS18660, SA13_RS20665, SA13_RS23695, WP_000095234.1, WP_001052773.1, SA13_RS27850, SA13_RS18275, SA13_RS14080, SA13_RS25615, WP_000013562.1, SA13_RS11035, WP_000009261.1, SA13_RS12935, WP_001237787.1, SA13_RS14005, WP_000344299.1, SA13_RS15935, WP_000424187.1, SA13_RS22040, SA13_RS21785, SA13_RS07935, SA13_RS15440, SA13_RS07940, SA13_RS21775, SA13_RS20650, SA13_RS08165, SA13_RS25715, WP_001005548.1, SA13_RS18755, WP_000855343.1, WP_000428749.1, SA13_RS09645, WP_000086692.1, SA13_RS07465, SA13_RS07790, WP_000815324.1

Subsystem: Pyruvate metabolism